A KEGG organism pathway
Organism: Serratia plymuthica 4Rx13 (Prokaryotes > Bacteria > Enterobacteria > Serratia)
Derived from the reference map by orthology, which does not show that the pathway is active here.

[Reaction sequence 1]
Step 1: Phosphoenolpyruvate + D-Erythrose 4-phosphate => 2-Dehydro-3-deoxy-D-arabino-heptonate 7-phosphate. Phosphoenolpyruvate + D-Erythrose 4-phosphate + H2O <=> 2-Dehydro-3-deoxy-D-arabino-heptonate 7-phosphate + Orthophosphate (R01826, EC 2.5.1.54). Catalysed by 3-deoxy-7-phosphoheptulonate synthase: aroF (SOD_c07300), aroG (SOD_c11620), aroH (SOD_c19860).
Step 2: 2-Dehydro-3-deoxy-D-arabino-heptonate 7-phosphate => 3-Dehydroquinate. 2-Dehydro-3-deoxy-D-arabino-heptonate 7-phosphate <=> 3-Dehydroquinate + Orthophosphate (R03083, EC 4.2.3.4). Catalysed by 3-dehydroquinate synthase: aroB (SOD_c44040).
Step 3: 3-Dehydroquinate <=> 3-Dehydroshikimate. 3-Dehydroquinate <=> 3-Dehydroshikimate + H2O (R03084, EC 4.2.1.10). Catalysed by 3-dehydroquinate dehydratase II: aroQ (SOD_c42190).
Step 4: 3-Dehydroshikimate <=> Shikimate. Shikimate + NADP+ <=> 3-Dehydroshikimate + NADPH + H+ (R02413, EC 1.1.1.25). Catalysed by shikimate dehydrogenase: SOD_c40540, aroE (SOD_c43160).
Step 5: Shikimate => Shikimate 3-phosphate. ATP + Shikimate <=> ADP + Shikimate 3-phosphate (R02412, EC 2.7.1.71). Catalysed by shikimate kinase: aroL (SOD_c08710), aroK (SOD_c44050).
Step 6: Shikimate 3-phosphate <=> 5-O-(1-Carboxyvinyl)-3-phosphoshikimate. Phosphoenolpyruvate + Shikimate 3-phosphate <=> Orthophosphate + 5-O-(1-Carboxyvinyl)-3-phosphoshikimate (R03460, EC 2.5.1.19). Catalysed by 3-phosphoshikimate 1-carboxyvinyltransferase: aroA (SOD_c15730).
Step 7: 5-O-(1-Carboxyvinyl)-3-phosphoshikimate => Chorismate. 5-O-(1-Carboxyvinyl)-3-phosphoshikimate <=> Chorismate + Orthophosphate (R01714, EC 4.2.3.5). Catalysed by chorismate synthase: aroC (SOD_c32880).

[Reaction sequence 2]
Step 1: Chorismate => Anthranilate. Chorismate + Ammonia <=> Anthranilate + Pyruvate + H2O (R00985, EC 4.1.3.27). Catalysed by anthranilate synthase component I: trpE (SOD_c25180); anthranilate synthase component II: trpG (SOD_c25190). Alternatively: Chorismate + L-Glutamine <=> Anthranilate + Pyruvate + L-Glutamate (R00986, EC 4.1.3.27). Catalysed by anthranilate synthase component I: trpE; anthranilate synthase component II: trpG.
Step 2: Anthranilate <=> N-(5-Phospho-D-ribosyl)anthranilate. N-(5-Phospho-D-ribosyl)anthranilate + Diphosphate <=> Anthranilate + 5-Phospho-alpha-D-ribose 1-diphosphate (R01073, EC 2.4.2.18). Catalysed by anthranilate phosphoribosyltransferase: trpD (SOD_c25200).
Step 3: N-(5-Phospho-D-ribosyl)anthranilate <=> 1-(2-Carboxyphenylamino)-1-deoxy-D-ribulose 5-phosphate (R03509, EC 5.3.1.24). Catalysed by indole-3-glycerol phosphate synthase / phosphoribosylanthranilate isomerase: trpC (SOD_c25210).
Step 4: 1-(2-Carboxyphenylamino)-1-deoxy-D-ribulose 5-phosphate <=> Indoleglycerol phosphate. 1-(2-Carboxyphenylamino)-1-deoxy-D-ribulose 5-phosphate <=> Indoleglycerol phosphate + CO2 + H2O (R03508, EC 4.1.1.48). Catalysed by indole-3-glycerol phosphate synthase / phosphoribosylanthranilate isomerase: trpC.
Step 5: Indoleglycerol phosphate <=> L-Tryptophan. L-Serine + Indoleglycerol phosphate <=> L-Tryptophan + D-Glyceraldehyde 3-phosphate + H2O (R02722, EC 4.2.1.20). Catalysed by tryptophan synthase alpha chain: trpA (SOD_c25230); tryptophan synthase beta chain: trpB (SOD_c25220).

[Reaction sequence 3]
Step 1: Chorismate <=> Prephenate (R01715, EC 5.4.99.5). Catalysed by chorismate mutase: pheA (SOD_c18860); chorismate mutase / prephenate dehydratase: pheA1 (SOD_c07320); chorismate mutase / prephenate dehydrogenase: tyrA (SOD_c07310).
Step 2: Prephenate => Phenylpyruvate. Prephenate <=> Phenylpyruvate + H2O + CO2 (R01373, EC 4.2.1.51, 4.2.1.91). Catalysed by cyclohexadienyl dehydratase: pheC (SOD_c42580); chorismate mutase / prephenate dehydratase: pheA1.
Step 3: Phenylpyruvate <=> L-Phenylalanine. L-Phenylalanine + 2-Oxoglutarate <=> Phenylpyruvate + L-Glutamate (R00694, EC 2.6.1.1, 2.6.1.57, 2.6.1.9). Catalysed by aspartate aminotransferase: aspC1 (SOD_c15940); histidinol-phosphate aminotransferase: hisC (SOD_c14840), hisC1 (SOD_c18960); aromatic-amino-acid transaminase: tyrB1 (SOD_c28900), tyrB (SOD_c42540).

[Reaction sequence 4]
Step 1: Chorismate <=> Prephenate. Reaction R01715 (pheA, pheA1, tyrA), as in step 1 of reaction sequence 3.
Step 2: Prephenate <=> 3-(4-Hydroxyphenyl)pyruvate. Prephenate + NAD+ <=> 3-(4-Hydroxyphenyl)pyruvate + CO2 + NADH + H+ (R01728, EC 1.3.1.12). Catalysed by chorismate mutase / prephenate dehydrogenase: tyrA.
Step 3: 3-(4-Hydroxyphenyl)pyruvate <=> L-Tyrosine. L-Tyrosine + 2-Oxoglutarate <=> 3-(4-Hydroxyphenyl)pyruvate + L-Glutamate (R00734, EC 2.6.1.1, 2.6.1.57, 2.6.1.9). Catalysed by aspartate aminotransferase: aspC1; histidinol-phosphate aminotransferase: hisC, hisC1; aromatic-amino-acid transaminase: tyrB1, tyrB.

[Further reactions]
  Prephenate => L-Arogenate. Oxaloacetate + L-Arogenate <=> L-Aspartate + Prephenate (R01731, EC 2.6.1.57). Catalysed by aromatic-amino-acid transaminase: tyrB1, tyrB.
  L-Arogenate => L-Phenylalanine. L-Arogenate <=> L-Phenylalanine + H2O + CO2 (R00691, EC 4.2.1.51, 4.2.1.91). Catalysed by cyclohexadienyl dehydratase: pheC; chorismate mutase / prephenate dehydratase: pheA1.
  3-Dehydroshikimate => 3,4-Dihydroxybenzoate. 3-Dehydroshikimate <=> 3,4-Dihydroxybenzoate + H2O (R01627, EC 4.2.1.118). Catalysed by 3-dehydroshikimate dehydratase: vllY (SOD_c23580).
  Shikimate <=> 3-Dehydroshikimate. Shikimate + PQQ <=> 3-Dehydroshikimate + PQQH2 (R02415, EC 1.1.5.8). Catalysed by quinate dehydrogenase (quinone): quiA (SOD_c22460).
  Shikimate <=> 3-Dehydroshikimate. Shikimate + NAD+ <=> 3-Dehydroshikimate + NADH + H+ (R06847, EC 1.1.1.24). Catalysed by quinate/shikimate dehydrogenase (NAD+): aroE1 (SOD_c23570).
  Indoleglycerol phosphate <=> Indole. Indoleglycerol phosphate <=> Indole + D-Glyceraldehyde 3-phosphate (R02340, EC 4.2.1.20). Catalysed by tryptophan synthase alpha chain: trpA; tryptophan synthase beta chain: trpB.
  Indole => L-Tryptophan. L-Serine + Indole <=> L-Tryptophan + H2O (R00674, EC 4.2.1.20). Catalysed by tryptophan synthase alpha chain: trpA; tryptophan synthase beta chain: trpB.
  Quinate <=> 3-Dehydroquinate. Quinate + NAD+ <=> 3-Dehydroquinate + NADH + H+ (R01872, EC 1.1.1.24). Catalysed by quinate/shikimate dehydrogenase (NAD+): aroE1.
  Quinate <=> 3-Dehydroquinate. Quinate + PQQ <=> PQQH2 + 3-Dehydroquinate (R01873, EC 1.1.5.8). Catalysed by quinate dehydrogenase (quinone): quiA.

The pathway described above: Phenylalanine, tyrosine and tryptophan biosynthesis - Serratia plymuthica 4Rx13
KEGG pathway srl00400
Class: Metabolism > Amino acid metabolism

[Modules complete in this genome]
  Shikimate pathway, phosphoenolpyruvate + erythrose-4P => chorismate (M00022)
  Tryptophan biosynthesis, chorismate => tryptophan (M00023)
  Phenylalanine biosynthesis, chorismate => phenylpyruvate => phenylalanine (M00024)
  Tyrosine biosynthesis, chorismate => HPP => tyrosine (M00025)
